One subsystem of SRR9274935.asm1 (Gibbons-Lab/2021_microbiome_course_data), a genome-scale metabolic model of an organism or community that the file does not name: 9 reactions and 5 genes.
The model file names no subsystems; reactions are grouped by the subsystem or pathway that their identifiers have in BiGG, VMH, KEGG or MetaCyc, so a group may be only a fragment of its pathway.

- H2O + NAD+ + Propanal -> 2 H+ + NADH + Propionate (n-C3:0) in the cytosol. Aldehyde dehydrogenase  propanal  NAD, encoded by k141_53_31.
- Aminoacetaldehyde C2H5NO + H2O + NAD+ -> Glycine + 2 H+ + NADH in the cytosol. Aldehyde dehydrogenase  aminoacetaldehyde  NAD, encoded by k141_53_31.
- H2O + S Methylmalonate semialdehyde + NAD+ -> 2 H+ + Methylmalonate + NADH in the cytosol. Aldehyde dehydrogenase  methylmalonate semialdehyde  NAD, encoded by k141_53_31.
- H2O + Hexanal + NAD+ -> 2 H+ + Hexanoate (n-C6:0) + NADH in the cytosol. Aldehyde dehydrogenase  hexanal  NAD (EC 1.2.1.3, 1.2.1.36, 1.2.1.48, 1.2.1.5), encoded by k141_53_31.
- L-Arabinose + H+ + NADPH <-> L Arabinitol + NADP+ in the cytosol. Arabinose reductase (EC 1.1.1.2, 1.1.1.21), encoded by k141_17_45.
- Alpha L Arabinan + 3 H2O -> 3 L-Arabinose in the extracellular space. Alpha N arabinofuranosidase, encoded by k141_57_67.
- 2-Methylcitrate <-> Methylisocitrate in the cytosol. Methyl cis aconitase, no gene assigned.
- Dextrin + 2 H2O -> 2 D-Glucose in the cytosol. Maltodextrin glucosidase  dextrin, encoded by k141_22_3.
- H+ + L-tartrate -> CO2 + (R)-Glycerate in the cytosol. Tartrate decarboxylase (EC 4.1.1.73), encoded by k141_16_14.

Subsystem: Carbohydrates and related molecules